Carbohydrates and related molecules in Bacillus megaterium MSP20 1
Subsystem of EMBL GEMs Bacillus megaterium MSP20 1, a genome-scale metabolic model of Bacillus megaterium MSP20 1. It holds 16 reactions and 17 genes.
The model file names no subsystems; reactions are grouped by the subsystem or pathway that their identifiers have in BiGG, VMH, KEGG or MetaCyc, so a group may be only a fragment of its pathway.

- H2O + NAD+ + Propanal -> 2 H+ + NADH + Propionate (n-C3:0) in the cytosol. Aldehyde dehydrogenase  propanal  NAD, encoded by WP_034678430.1 or WP_051388232.1.
- H2O + NAD+ + Aminoacetaldehyde -> Glycine + H+ + NADH in the cytosol. Aldehyde dehydrogenase  aminoacetaldehyde  NAD, encoded by WP_034678430.1 or WP_051388232.1.
- H2O + NAD+ + Hexanal -> 2 H+ + Hexanoate (n-C6:0) + NADH in the cytosol. Aldehyde dehydrogenase  hexanal  NAD (EC 1.2.1.3, 1.2.1.36, 1.2.1.48), encoded by WP_034678430.1 or WP_051388232.1.
- L-Arabinose + H+ + NADPH <-> NADP+ + L Arabinitol in the cytosol. Arabinose reductase (EC 1.1.1.2, 1.1.1.21), encoded by WP_026679838.1.
- H2O + Cellobiose -> 2 D-Glucose in the extracellular space. Beta glucosidase  cellobiose (EC 3.2.1.21, 3.2.1.74), encoded by WP_026682371.1.
- H2O + Alpha Methyl D glucoside -> D-Glucose + Methanol in the extracellular space. Beta glucosidase  methyl alpha D glucoside (EC 3.2.1.21), encoded by WP_026682371.1.
- H2O + Beta Methylglucoside -> D-Glucose + Methanol in the extracellular space. Beta glucosidase (EC 3.2.1.21), encoded by WP_026682371.1.
- H2O + Formamide -> Formate + Ammonium in the cytosol. FORAMD (EC 3.5.1.49), no gene assigned.
- 2 Glyoxylate + H+ -> CO2 + 2 Hydroxy 3 oxopropanoate in the cytosol. Glyoxalate carboligase (EC 4.1.1.47), no gene assigned.
- (R)-Glycerate + NAD+ <-> H+ + NADH + 2 Hydroxy 3 oxopropanoate in the cytosol. 2 hydroxy 3 oxopropionate reductase  NAD (EC 1.1.1, 1.1.1.60), encoded by WP_034679602.1.
- ATP + D Gluconate -> 6-Phospho-D-gluconate + ADP + H+ in the cytosol. Gluconokinase (EC 2.7.1.12), encoded by WP_026682963.1.
- ATP + 2-Inosose -> ADP + Dihydroxyacetone phosphate + 2 H+ + Malonate semialdehyde in the cytosol. Inositol catabolic reactions  lumped, encoded by WP_026682281.1 and WP_026682282.1 and WP_026682283.1 and WP_026682284.1 and WP_026682285.1.
- 2-Methylcitrate <-> Methylisocitrate in the cytosol. Methyl cis aconitase, encoded by WP_026679969.1.
- H2O + Salicin 6-phosphate -> D-Glucose 6-phosphate + 2 Hydroxymethyl phenol in the cytosol. Salicin 6 phosphate glucohydrolase (EC 3.2.1.86), encoded by WP_026680388.1.
- FADH2 [cytosol] + 2 H+ [extracellular space] + Menaquinone 7 [cytosol] -> FAD [cytosol] + 2 H+ [cytosol] + Menaquinol 7 [cytosol]. Succinate dehydrogenase, encoded by WP_026681379.1 and WP_026681380.1 and WP_051388328.1.
- H+ + L-tartrate -> CO2 + (R)-Glycerate in the cytosol. Tartrate decarboxylase (EC 4.1.1.73), encoded by WP_026682168.1.